Reactions with no subsystem in Clostridium sporosphaeroides DSM 1294
Subsystem of AGORA 1.03 Clostridium sporosphaeroides DSM 1294, a genome-scale metabolic model of Clostridium sporosphaeroides DSM 1294. It holds 7 reactions and 13 genes.

reaction | equation | compartment | EC | gene rule | PMID
ATP synthase (four protons for one ATP) | ADP [cytosol] + 4 H+ [extracellular space] + phosphate [cytosol] → ATP [cytosol] + H2O [cytosol] + 3 H+ [cytosol] | several | - | 1121334.3.peg.1411 and 1121334.3.peg.1412 and 1121334.3.peg.1413 and 1121334.3.peg.1415 and 1121334.3.peg.1416 and 1121334.3.peg.1417 and 1121334.3.peg.1418 | -
cytochrome oxidase bd (ubiquinol-8: 2 protons) | 2 H+ [cytosol] + 0.5 O2 [cytosol] + Ubiquinol-8 [cytosol] → H2O [cytosol] + 2 H+ [extracellular space] + Ubiquinone-8 [cytosol] | several | - | unknown gene and (g.29574.CDS.1751 or g.29574.CDS.1666) and unknown genes and (g.29574.CDS.1351 or g.29574.CDS.1692) and unknown gene | -
hydrogen:ferredoxin oxidoreductase | Reduced ferredoxin → Oxidized ferredoxin + Hydrogen | cytosol | - | - | -
NADH dehydrogenase (menaquinone-8 & 0 protons) | H+ + Menaquinone 8 + NADH → Menaquinol 8 + NAD+ | cytosol | - | g.29574.CDS.2134 or g.29574.CDS.2344 | -
NADH dehydrogenase (ubiquinone-8 ) | H+ + NADH + Ubiquinone-8 → NAD+ + Ubiquinol-8 | cytosol | - | g.29574.CDS.2344 or g.29574.CDS.2134 | -
NADH dehydrogenase (demethylmenaquinone-8 & 0 protons) | 2-Demethylmenaquinone 8 + H+ + NADH → 2-Demethylmenaquinol 8 + NAD+ | cytosol | - | g.29574.CDS.2134 or g.29574.CDS.2344 | -
biomass218 | 0.0079397 10-Formyltetrahydrofolate + 0.0079397 2-Demethylmenaquinone 8 + 0.0079397 5-Methyltetrahydrofolate + 0.0079397 acyl carrier protein + 0.0018061 Peptidoglycan polymer (n subunits) + 0.0079397 Adenosylcobalamin + 0.0018061 Anteisoheptadecanoyllipoteichoic acid (n=24), linked, unsubstituted + 0.0018061 Anteisoheptadecanoyllipoteichoic acid (n=24), linked, N-acetyl-D-glucosamine + 0.0018061 Anteisoheptadecanoyllipoteichoic acid (n=24), linked, D-alanine substituted + 0.0018061 Anteisoheptadecanoyllipoteichoic acid (n=24), linked, glucose substituted + 0.26756 L-alanine + 0.0079397 S-Adenosyl-L-methionine + 0.1934 L-argininium(1+) + 0.14833 L-asparagine + 0.14833 L-aspartate(1-) + 41.2914 ATP + 0.0079397 calcium(2+) + 0.0079397 Chloride + 0.0085871 cardiolipin (tetraoctadecanoyl, n-C18:0) + 0.0085871 cardiolipin (14-methyl-hexadecanoyl, anteiso-C17) + 0.0085871 cardiolipin (15-methyl-hexadecanoyl, iso-C17) + 0.0079397 CoA + 0.0079397 Co2+ + 0.026124 CTP + 0.0079397 Cu2+ + 0.056954 L-cysteine + 0.01248 dATP + 0.014392 dCTP + 0.014392 dGTP + DNA replication + 0.01248 dTTP + 0.0079397 FAD + 0.0079397 Fe2+ + 0.0079397 Fe3+ + 0.26101 L-glutamine + 0.26101 L-glutamate(1-) + 0.40933 Glycine + 0.0018061 glycerol teichoic acid (n=45), linked, unsubstituted + 0.0018061 glycerol teichoic acid (n=45), linked, D-ala substituted + 0.0018061 glycerol teichoic acid (n=45), linked, glucose substituted + 0.0079397 Reduced glutathione + 0.042403 GTP + 41.257 H+ + 0.081948 L-histidine + 0.0018061 Isoheptadecanoyllipoteichoic acid (n=24), linked, unsubstituted + 0.0018061 Isoheptadecanoyllipoteichoic acid (n=24), linked, N-acetyl-D-glucosamine + 0.0018061 Isoheptadecanoyllipoteichoic acid (n=24), linked, D-alanine substituted + 0.0018061 Isoheptadecanoyllipoteichoic acid (n=24), linked, glucose substituted + 0.27043 L-isoleucine + 0.0079397 potassium + 0.34746 L-leucine + 0.3237 L-lysinium(1+) + 0.1135 L-methionine + 0.0079397 magnesium + 0.0079397 Mn2+ + 0.0079397 Menaquinone 8 + 0.0079397 NAD+ + 0.0079397 NADP+ + 0.0085871 phosphatidylethanolamine (dioctadecanoyl, n-C18:0) + 0.0085871 Phosphatidylethanolamine (14-methyl-hexadecanoyl, anteiso-C17) + 0.0085871 Phosphatidylethanolamine (15-methyl-hexadecanoyl, iso-C17) + 0.0085871 Phosphatidylglycerol (dioctadecanoyl, n-C18:0) + 0.0085871 Phosphatidylglycerol (14-methyl-hexadecanoyl, anteiso-C17) + 0.0085871 Phosphatidylglycerol (15-methyl-hexadecanoyl, iso-C17) + 0.17619 L-phenylalanine + 0.0079397 Protoheme + 0.16103 L-proline + Protein biosynthesis + 0.0079397 Putrescine + 0.0079397 Pyridoxal 5-phosphate + 0.0079397 Ubiquinone-8 + 0.0079397 Riboflavin + RNA transcription + 0.21675 L-serine + 0.0079397 Siroheme + 0.0079397 sulfate + 0.0079397 Spermidine + 0.0018061 Stearoyllipoteichoic acid (n=24), linked, unsubstituted + 0.0018061 Stearoyllipoteichoic acid (n=24), linked, N-acetyl-D-glucosamine + 0.0018061 Stearoyllipoteichoic acid (n=24), linked, D-alanine substituted + 0.0018061 Stearoyllipoteichoic acid (n=24), linked, glucose substituted + 0.0018061 minor teichoic acid (acetylgalactosamine glucose phosphate, n=30) + 0.0079397 5,6,7,8-Tetrahydrofolate + 0.0079397 Thiamine diphosphate + 0.18684 L-threonine + 0.054496 L-tryptophan + 0.11104 L-tyrosine + 0.0018061 Undecaprenyl diphosphate + 0.028225 UTP + 0.30772 L-valine + 0.0079397 Zinc → 0.0072242 Peptidoglycan polymer (n-1 subunits) + 41.257 ADP + 0.0079397 apoprotein + Produced biomass + 0.0079397 Cobinamide + 0.0079397 5,6-Dimethylbenzimidazole + 45.354 H2O + 41.2491 phosphate + 0.18489 Diphosphate | cytosol | - | - | -

Genes: 1121334.3.peg.1411, 1121334.3.peg.1412, 1121334.3.peg.1413, 1121334.3.peg.1415, 1121334.3.peg.1416, 1121334.3.peg.1417, 1121334.3.peg.1418, g.29574.CDS.1751, g.29574.CDS.1666, g.29574.CDS.1351, g.29574.CDS.1692, g.29574.CDS.2134, g.29574.CDS.2344